Path2Models BMID000000141347: Pentose and glucuronate interconversions
Organism: Idiomarina loihiensis (strain ATCC BAA-735 / DSM 15497 / L2-TR)
4 reactions and 7 genes.
The model assigns no subsystems; reactions are grouped by the KEGG pathway of their KEGG reaction, so a group may be only a fragment of its pathway. Arrows are two-way because the pipeline did not curate directions.

- D-xylulose 5-phosphate(2-) <-> D-ribulose 5-phosphate(2-) in the intracellular. D-Ribulose-5-phosphate 3-epimerase (EC 5.1.3.1), encoded by rpe [IL2324] or MetaCyc_GI0U_2341_MONOMER. KEGG R01529.
- H(+) + diphosphate(3-) + UDP-D-glucose(2-) <-> H(+) + UTP (3-) + alpha-D-glucose 1-phosphate(2-) in the intracellular. UTP:alpha-D-glucose-1-phosphate uridylyltransferase (EC 2.7.7.9), encoded by galU [IL1094] or MetaCyc_GI0U_1099_MONOMER. KEGG R00289.
- H2O + UDP-D-glucose(2-) + 2 NAD(+) <-> 3 H(+) + 2 NADH(2-) + UDP-alpha-D-glucuronate(3-) in the intracellular. UDP-glucose:NAD+ 6-oxidoreductase (EC 1.1.1.22), encoded by IL_RS02730 [IL0538] or MetaCyc_GI0U_538_MONOMER. KEGG R00286.
- H2O + NADP(+) + 2,5-dioxopentanoate <-> 2 H(+) + 2-oxoglutarate + NADPH in the intracellular. 2,5-dioxopentanoate:NADP+ 5-oxidoreductase (EC 1.2.1.-, 1.2.1.26, 1.2.1.3), encoded by IL_RS10245 [IL1993]. KEGG R00264.

Genes: rpe, MetaCyc_GI0U_2341_MONOMER, galU, MetaCyc_GI0U_1099_MONOMER, IL_RS02730, MetaCyc_GI0U_538_MONOMER, IL_RS10245